iJO1366 (dn8-bit/Muacc): Valine, Leucine, and Isoleucine Metabolism
Organism: Escherichia coli str. K-12 substr. MG1655
16 reactions and 15 genes.

1. ketol-acid reductoisomerase (2,3-dihydroxy-3-methylbutanoate), EC 1.1.1.86
   NADP+ + (R)-2,3-Dihydroxy-3-methylbutanoate ⇌ H+ + NADPH + (S)-2-Acetolactate  (cytoplasm)
   Genes: ilvC [b3774]

2. 3-isopropylmalate dehydrogenase, EC 1.1.1.85
   NAD+ + 3-Carboxy-2-hydroxy-4-methylpentanoate → 3-Carboxy-4-methyl-2-oxopentanoate + H+ + NADH  (cytoplasm)
   Genes: leuB [b0073]

3. 2-Oxo-4-methyl-3-carboxypentanoate decarboxylation, EC 1.1.1.85
   3-Carboxy-4-methyl-2-oxopentanoate + H+ → 4-Methyl-2-oxopentanoate + CO2  (cytoplasm)
   Genes: none (spontaneous)

4. leucine transaminase (irreversible), EC 2.6.1.42
   4-Methyl-2-oxopentanoate + L-Glutamate → L-Leucine + 2-Oxoglutarate  (cytoplasm)
   Genes: ilvE [b3770] or tyrB [b4054]

5. isoleucine transaminase, EC 2.6.1.42
   L-Isoleucine + 2-Oxoglutarate ⇌ (S)-3-Methyl-2-oxopentanoate + L-Glutamate  (cytoplasm)
   Genes: ilvE [b3770]

6. valine transaminase, EC 2.6.1.42
   L-Valine + 2-Oxoglutarate ⇌ 3-Methyl-2-oxobutanoate + L-Glutamate  (cytoplasm)
   Genes: ilvE [b3770]

7. 2-isopropylmalate synthase, EC 4.1.3.12
   3-Methyl-2-oxobutanoate + H2O + Acetyl-CoA → H+ + CoA + 3-Carboxy-3-hydroxy-4-methylpentanoate  (cytoplasm)
   Genes: leuA [b0074]

8. 2-isopropylmalate hydratase, EC 4.2.1.33
   2-Isopropylmaleate + H2O ⇌ 3-Carboxy-3-hydroxy-4-methylpentanoate  (cytoplasm)
   Genes: leuD [b0071] and leuC [b0072]

9. Valine-pyruvate aminotransferase, EC 2.6.1.66
   3-Methyl-2-oxobutanoate + L-Alanine ⇌ Pyruvate + L-Valine  (cytoplasm)
   Genes: avtA [b3572]

10. 2-aceto-2-hydroxybutanoate synthase, EC 2.2.1.6
   H+ + 2-Oxobutanoate + Pyruvate → (S)-2-Aceto-2-hydroxybutanoate + CO2  (cytoplasm)
   Genes: (ilvN [b3670] and ilvB [b3671]) or (ilvI [b0077] and ilvH [b0078])

11. ketol-acid reductoisomerase (2-Acetolactate), EC 1.1.1.86
   H+ + NADPH + (S)-2-Aceto-2-hydroxybutanoate ⇌ NADP+ + (R)-2,3-Dihydroxy-3-methylpentanoate  (cytoplasm)
   Genes: ilvC [b3774]

12. Dihydroxy-acid dehydratase (2,3-dihydroxy-3-methylpentanoate), EC 4.2.1.9
   (R)-2,3-Dihydroxy-3-methylpentanoate → (S)-3-Methyl-2-oxopentanoate + H2O  (cytoplasm)
   Genes: ilvD [b3771]

13. acetolactate synthase, EC 4.1.3.18
   H+ + 2 Pyruvate → CO2 + (S)-2-Acetolactate  (cytoplasm)
   Genes: (ilvN [b3670] and ilvB [b3671]) or (ilvI [b0077] and ilvH [b0078])

14. dihydroxy-acid dehydratase (2,3-dihydroxy-3-methylbutanoate), EC 4.2.1.9
   (R)-2,3-Dihydroxy-3-methylbutanoate → 3-Methyl-2-oxobutanoate + H2O  (cytoplasm)
   Genes: ilvD [b3771]

15. L-threonine deaminase, EC 4.3.1.19
   L-Threonine → 2-Oxobutanoate + Ammonium  (cytoplasm)
   Genes: tdcB [b3117] or ilvA [b3772]

16. 3-isopropylmalate dehydratase, EC 4.2.1.33
   3-Carboxy-2-hydroxy-4-methylpentanoate ⇌ 2-Isopropylmaleate + H2O  (cytoplasm)
   Genes: leuD [b0071] and leuC [b0072]

Genes: leuA, ilvC, leuB, ilvE, ilvD, tdcB, ilvA, tyrB, ilvN, ilvB, ilvI, ilvH, leuD, leuC, avtA